Tyrosine metabolism in Streptococcus agalactiae GB00174
Subsystem of AGORA2 Streptococcus agalactiae GB00174, a genome-scale metabolic model of Streptococcus agalactiae GB00174, version 2.01. It holds 3 reactions and 7 genes.

- 3,4-Dihydroxymandelaldehyde + proton + Nicotinamide adenine dinucleotide - reduced <-> 3,4-Dihydroxyphenylethyleneglycol + Nicotinamide adenine dinucleotide in the cytosol. 3, 4-Dihydroxyphenylethyleneglycol:NAD+ Oxidoreductase (EC 1.1.1.1), encoded by SAG0313_RS112275 or QOR44_RS07990 [WP_001200719.1] or SAG0313_RS112270. Rhea 31150; KEGG R04880; MetaNetX MNXR94833.
- ATP + proton + Protein tyrosine <-> Protein Tyrosine Phosphate + ADP in the cytosol. ATP:[protein]-L-tyrosine O-phosphotransferase (receptor-type), encoded by WP_000884293.1 or WP_000728124.1.
- 2-Oxoglutarate + L-tyrosine <-> 3-(4-hydroxyphenyl)pyruvate + L-glutamate in the cytosol. Tyrosine Transaminase (EC 2.6.1.1, 2.6.1.5, 2.6.1.57, 2.6.1.9), encoded by 1154904.3.1918_18.peg or 1154904.3.197_21.peg. KEGG R00734; MetaNetX MNXR105000.

Genes: SAG0313_RS112275, QOR44_RS07990, SAG0313_RS112270, WP_000884293.1, WP_000728124.1, 1154904.3.1918_18.peg, 1154904.3.197_21.peg